Model Exported from COBRA Toolbox (emilpaulitz/PCM): MetaCyc:NAD salvage pathway V (PNC V cycle)
Organism: an organism or community that the file does not name
4 reactions.

reaction | equation | compartment | EC | gene rule | PMID
R00257: deamido-NAD+:L-glutamine amido-ligase (AMP-forming) | H2O, water + Adenosine 5-triphosphate + Glutamine + Deamino-NAD+ + 0.447799 prot_standard -> Adenosine 5-monophosphate + Diphosphate, Pyrophosphate + Glutamate + H+, proton + NAD+ | chloroplast | 6.3.5.1 | - | -
R01268: nicotinamide amidohydrolase | H2O, water + H+, proton + Nicotinamide + 0.447799 prot_standard -> Nicotinate + Ammonia | chloroplast | 3.5.1.19 | - | -
R01724: 5-phospho-alpha-D-ribose 1-diphosphate:nicotinate ligase (ADP, diphosphate-forming) | H2O, water + Adenosine 5-triphosphate + Nicotinate + 5-Phosphoribosyl 1-pyrophosphate + 0.447799 prot_standard -> Adenosine 5-diphosphate + Orthophosphate + Diphosphate, Pyrophosphate + H+, proton + Nicotinic acid ribonucleotide | chloroplast | 6.3.4.21 | - | -
R03005: ATP:nicotinamide-nucleotide adenylyltransferase | Adenosine 5-triphosphate + H+, proton + Nicotinic acid ribonucleotide + 0.447799 prot_standard -> Diphosphate, Pyrophosphate + Deamino-NAD+ | chloroplast | 2.7.7.1, 2.7.7.18 | - | -